Cardiolipin Biosynthesis CL(13:0/i-13:0/14:0/i-24:0) (PW273192)

Organism: Mus musculus
Category: Metabolic
Propagated by homology from PW198699

Summary:
Cardiolipin (CL) is an important component of the inner mitochondrial membrane where it constitutes about 20% of the total lipid composition. It is essential for the optimal function of numerous enzymes that are involved in mitochondrial energy metabolism (Wikipedia). Cardiolipin biosynthesis occurs mainly in the mitochondria, but there also exists an alternative synthesis route for CDP-diacylglycerol that takes place in the endoplasmic reticulum. This second route may supplement this pathway. All membrane-localized enzymes are coloured dark green in the image. First, dihydroxyacetone phosphate (or glycerone phosphate) from glycolysis is used by the cytosolic enzyme glycerol-3-phosphate dehydrogenase [NAD(+)] to synthesize sn-glycerol 3-phosphate. Second, the mitochondrial outer membrane enzyme glycerol-3-phosphate acyltransferase esterifies an acyl-group to the sn-1 position of sn-glycerol 3-phosphate to form 1-acyl-sn-glycerol 3-phosphate (lysophosphatidic acid or LPA). Third, the enzyme 1-acyl-sn-glycerol-3-phosphate acyltransferase converts LPA into phosphatidic acid (PA or 1,2-diacyl-sn-glycerol 3-phosphate) by esterifying an acyl-group to the sn-2 position of the glycerol backbone. PA is then transferred to the inner mitochondrial membrane to continue cardiolipin synthesis. Fourth, magnesium-dependent phosphatidate cytidylyltransferase catalyzes the conversion of PA into CDP-diacylglycerol. Fifth, CDP-diacylglycerol--glycerol-3-phosphate 3-phosphatidyltransferase synthesizes phosphatidylglycerophosphate (PGP). Sixth, phosphatidylglycerophosphatase and protein-tyrosine phosphatase dephosphorylates PGP to form phosphatidylglycerol (PG). Last, cardiolipin synthase catalyzes the synthesis of cardiolipin by transferring a phosphatidyl group from a second CDP-diacylglycerol to PG. It requires a divalent metal cation cofactor.

Reactions among these elements:
1. Dihydroxyacetone phosphate + NADH => Glycerol 3-phosphate + NAD; enzyme: Glycerol-3-phosphate dehydrogenase [NAD(+)], cytoplasmic (Gpd1)

Proteins:
Glycerol-3-phosphate dehydrogenase [NAD(+)], cytoplasmic (Gpd1, P13707); Glycerol-3-phosphate dehydrogenase [NAD(+)], cytoplasmic (Gpd1, Q5DTS5); 1-Acyl-sn-glycerol-3-phosphate acyltransferase epsilon (Agpat5, Q9D1E8); 1-acyl-sn-glycerol-3-phosphate acyltransferase epsilon (Agpat5, Q8CGN6); Phosphatidate cytidylyltransferase 2 (Cds2, Q99L43); Phosphatidate cytidylyltransferase 2 (Cds2, Q6NSU1); CDP-diacylglycerol--glycerol-3-phosphate 3-phosphatidyltransferase, mitochondrial (Pgs1, Q8BHF7); CDP-diacylglycerol--glycerol-3-phosphate 3-phosphatidyltransferase, mitochondrial (Pgs1, Q8R4R7); Phosphatidylglycerophosphatase and protein-tyrosine phosphatase 1 (Ptpmt1, Q66GT5); Phosphatidylglycerophosphatase and protein-tyrosine phosphatase 1 (Ptpmt1, Q9D622); Glycerol-3-phosphate acyltransferase; Cardiolipin synthase

Genes in the diagram:
Gpam, Crls1

Metabolites:
Coenzyme A; Cytidine monophosphate; Cytidine triphosphate; Dihydroxyacetone phosphate; Glycerol 3-phosphate; Hydrogen Ion; Isotridecanoyl-CoA; NAD; NADH; PG(16:0/16:0); Phosphate; Pyrophosphate; Tridecanoyl-CoA; Water